P1_G5 (Mvgnu/glyclact): Pyruvate metabolism
Organism: an organism or community that the file does not name
15 reactions and 18 genes.
The model file names no subsystems; reactions are grouped by the subsystem or pathway that their identifiers have in BiGG, VMH, KEGG or MetaCyc, so a group may be only a fragment of its pathway.

- Acetate + ATP ⇌ Acetyl-adenylate + Diphosphate in the cytosol. AADb, encoded by IMGEGHBA_04002.
- Acetyl-adenylate + CoA ⇌ Acetyl-CoA + AMP in the cytosol. AADa, encoded by IMGEGHBA_04002.
- Acetyl-CoA + Phosphate ⇌ Acetyl phosphate + CoA in the cytosol. Phosphotransacetylase (EC 2.3.1.8), encoded by IMGEGHBA_00590 or IMGEGHBA_01916 or IMGEGHBA_04332.
- Hydroxy ethyl Thiamin diphosphate + Lipoamide ⇌ S-Acetyldihydrolipoamide + Thiamine diphosphate in the cytosol. 2-alpha-Hydroxyethylthiamine diphosphate lipoamide, encoded by IMGEGHBA_03143.
- Acetate + ATP + CoA → Acetyl-CoA + AMP + Diphosphate in the cytosol. Acetyl-CoA synthetase (EC 6.2.1.1), encoded by IMGEGHBA_01515 or IMGEGHBA_04002.
- L-Lactaldehyde + NAD+ ⇌ H+ + Methylglyoxal + NADH in the cytosol. Alcohol dehydrogenase (L-lactaldehyde) (EC 1.1.1.21, 1.1.1.6, 1.1.1.78), encoded by IMGEGHBA_01614.
- Reduced glutathione + H+ + Methylglyoxal → S-lactoyl-glutathione in the cytosol. MLG, encoded by IMGEGHBA_03803.
- H2O + S-lactoyl-glutathione → Reduced glutathione + 2 H+ + D-Lactate in the cytosol. SLGH, encoded by IMGEGHBA_00091.
- Reduced glutathione + D-Lactaldehyde + NAD+ ⇌ H+ + (R)-S-Lactoylglutathione + NADH in the cytosol. D-Lactaldehyde NAD+ oxidoreductase (glutathione-formylating), encoded by IMGEGHBA_01614.
- D-Lactate + NAD+ ⇌ H+ + NADH + Pyruvate in the cytosol. D-lactate dehydrogenase (EC 1.1.1.28), encoded by IMGEGHBA_00207.
- D-3-Amino-isobutanoate + Pyruvate ⇌ 2-Methyl-3-oxopropanoate + L-Alanine in the cytosol. D3AIBT, no gene assigned.
- 2 Ferricytochrome c C42H52FeN8O6S2 + L-Lactate → 2 Ferrocytochrome c C42H53FeN8O6S2 + Pyruvate in the cytosol. L LACD, encoded by IMGEGHBA_02096.
- H+ + Oxaloacetate → CO2 + Pyruvate in the cytosol. Oxaloacetate decarboxylase (EC 1.1.1.38, 1.1.1.40, 4.1.1.3), encoded by IMGEGHBA_04409 or IMGEGHBA_04648.
- Acetaldehyde + H+ + NADH ⇌ Ethanol + NAD+ in the cytosol. Alcohol dehydrogenase  reverse rxn  acetaldehyde   ethanol (EC 1.1.1.1, 1.1.1.71), encoded by IMGEGHBA_01614 or IMGEGHBA_01682 or IMGEGHBA_02124 or IMGEGHBA_02438 or IMGEGHBA_03329.
- Ethanol + NAD+ ⇌ Acetaldehyde + H+ + NADH in the cytosol. Alcohol dehydrogenase (ethanol) (EC 1.1.1.1, 1.1.1.71), encoded by IMGEGHBA_01614 or IMGEGHBA_01682 or IMGEGHBA_02438 or IMGEGHBA_03752.

Genes: IMGEGHBA_04002, IMGEGHBA_03143, IMGEGHBA_01515, IMGEGHBA_01614, IMGEGHBA_01682, IMGEGHBA_02124, IMGEGHBA_02438, IMGEGHBA_03329, IMGEGHBA_03752, IMGEGHBA_00207, IMGEGHBA_02096, IMGEGHBA_03803, IMGEGHBA_04409, IMGEGHBA_04648, IMGEGHBA_00590, IMGEGHBA_01916, IMGEGHBA_04332, IMGEGHBA_00091